Glycolate, glyoxylate interconversions in Bacillus anthracis str. 'Ames Ancestor'
Subsystem of Bacillus_anthracis_str._'Ames_Ancestor'_SEED_model (yw595/SEED), a genome-scale metabolic model of Bacillus anthracis str. 'Ames Ancestor'. It holds 4 reactions and 2 genes.

reaction | equation | compartment | EC | gene rule | PMID
rxn01011: D-Glycerate:NADP+ 2-oxidoreductase | NAD + Glycerate ⇌ NADH + H+ + Hydroxypyruvate | cytosol | 1.1.1.26 | (peg.1625) or (peg.5055) | -
rxn01013: D-Glycerate:NADP+ 2-oxidoreductase | NADP + Glycerate ⇌ NADPH + H+ + Hydroxypyruvate | cytosol | 1.1.1.79 | (peg.1625) or (peg.5055) | -
rxn00512: Glycolate:NAD+ oxidoreductase | NAD + Glycolate ⇌ NADH + Glyoxalate + H+ | cytosol | 1.1.1.26 | peg.5055 | -
rxn00324: Glycolate:NADP+ oxidoreductase | NADP + Glycolate ⇌ NADPH + Glyoxalate + H+ | cytosol | 1.1.1.79 | peg.5055 | -

Genes: peg.1625, peg.5055